Pathway: Microbial metabolism in diverse environments - Shewanella baltica OS185 (part 1 of 2)
KEGG pathway sbm01120
Organism: Shewanella baltica OS185 (Prokaryotes > Bacteria > other Gammaproteobacteria > Shewanella)
Derived from the reference map by orthology, which does not show that the pathway is active here.
Class: Pathway map

Pentose phosphate pathway (Pentose phosphate cycle) (module M00004, complete in this genome)
1) beta-D-Glucose 6-phosphate <=> D-Glucono-1,5-lactone 6-phosphate. beta-D-Glucose 6-phosphate + NADP+ <=> D-Glucono-1,5-lactone 6-phosphate + NADPH + H+ (R02736, EC 1.1.1.363, 1.1.1.49). Catalysed by glucose-6-phosphate 1-dehydrogenase: Shew185_2130. Alternatively: beta-D-Glucose 6-phosphate + NAD+ <=> D-Glucono-1,5-lactone 6-phosphate + NADH + H+ (R10907, EC 1.1.1.363). Catalysed by glucose-6-phosphate 1-dehydrogenase: Shew185_2130.
2) D-Glucono-1,5-lactone 6-phosphate <=> 6-Phospho-D-gluconate. D-Glucono-1,5-lactone 6-phosphate + H2O <=> 6-Phospho-D-gluconate (R02035, EC 3.1.1.31). Catalysed by 6-phosphogluconolactonase: Shew185_2131.
3) 6-Phospho-D-gluconate <=> D-Ribulose 5-phosphate. 6-Phospho-D-gluconate + NADP+ <=> D-Ribulose 5-phosphate + CO2 + NADPH + H+ (R01528, EC 1.1.1.44). Catalysed by 6-phosphogluconate dehydrogenase: Shew185_2842. Alternatively: 6-Phospho-D-gluconate + NAD+ <=> D-Ribulose 5-phosphate + CO2 + NADH + H+ (R10221, EC 1.1.1.343). Catalysed by 6-phosphogluconate dehydrogenase: Shew185_2842.
4) D-Ribulose 5-phosphate <=> D-Xylulose 5-phosphate (R01529, EC 5.1.3.1). Catalysed by ribulose-phosphate 3-epimerase: Shew185_4077.
5) From the product of step 3: D-Ribulose 5-phosphate <=> D-Ribose 5-phosphate. D-Ribose 5-phosphate <=> D-Ribulose 5-phosphate (R01056, EC 5.3.1.6). Catalysed by ribose 5-phosphate isomerase A: Shew185_3389.
6) D-Ribose 5-phosphate + D-Xylulose 5-phosphate <=> Sedoheptulose 7-phosphate + D-Glyceraldehyde 3-phosphate. Sedoheptulose 7-phosphate + D-Glyceraldehyde 3-phosphate <=> D-Ribose 5-phosphate + D-Xylulose 5-phosphate (R01641, EC 2.2.1.1). Catalysed by transketolase: Shew185_3540.
7) Sedoheptulose 7-phosphate + D-Glyceraldehyde 3-phosphate <=> D-Erythrose 4-phosphate + D-Fructose 6-phosphate (R08575, EC 2.2.1.2). Catalysed by transaldolase: Shew185_1111.
8) D-Erythrose 4-phosphate + D-Xylulose 5-phosphate <=> D-Fructose 6-phosphate + D-Glyceraldehyde 3-phosphate. D-Fructose 6-phosphate + D-Glyceraldehyde 3-phosphate <=> D-Erythrose 4-phosphate + D-Xylulose 5-phosphate (R01067, EC 2.2.1.1). Catalysed by transketolase: Shew185_3540.
9) D-Fructose 6-phosphate <=> alpha-D-Glucose 6-phosphate. alpha-D-Glucose 6-phosphate <=> D-Fructose 6-phosphate (R13199, EC 5.3.1.9). Catalysed by glucose-6-phosphate isomerase: Shew185_1110.
10) alpha-D-Glucose 6-phosphate <=> beta-D-Glucose 6-phosphate (R02739, EC 5.1.3.15, 5.3.1.9). Catalysed by glucose-6-phosphate 1-epimerase: Shew185_1722; glucose-6-phosphate isomerase: Shew185_1110.

Methylcitrate cycle (module M00982, complete in this genome)
1) Oxaloacetate + Propanoyl-CoA <=> 2-Methylcitrate. 2-Methylcitrate + CoA <=> Propanoyl-CoA + Oxaloacetate + H2O (R00931, EC 2.3.3.5). Catalysed by 2-methylcitrate synthase: Shew185_4022.
2) 2-Methylcitrate <=> 2-Methyl-trans-aconitate. 2-Methylcitrate <=> 2-Methyl-trans-aconitate + H2O (R11263, EC 4.2.1.117). Catalysed by 2-methylcitrate dehydratase (2-methyl-trans-aconitate forming): Shew185_4023.
3) 2-Methyl-trans-aconitate <=> (Z)-But-2-ene-1,2,3-tricarboxylate (R11264, EC 5.3.3.-). Catalysed by 2-methylaconitate isomerase: Shew185_4024.
4) (Z)-But-2-ene-1,2,3-tricarboxylate <=> (2S,3R)-3-Hydroxybutane-1,2,3-tricarboxylate. (2S,3R)-3-Hydroxybutane-1,2,3-tricarboxylate <=> (Z)-But-2-ene-1,2,3-tricarboxylate + H2O (R04425, EC 4.2.1.99). Catalysed by aconitate hydratase 2 / 2-methylisocitrate dehydratase: Shew185_3925.
5) (2S,3R)-3-Hydroxybutane-1,2,3-tricarboxylate <=> Succinate. (2S,3R)-3-Hydroxybutane-1,2,3-tricarboxylate <=> Pyruvate + Succinate (R00409, EC 4.1.3.30). Catalysed by isocitrate/methylisocitrate lyase: Shew185_1308; methylisocitrate lyase: Shew185_4021.
6) Succinate <=> Fumarate. Quinone + Succinate <=> Hydroquinone + Fumarate (R02164, EC 1.3.5.1). Catalysed by succinate dehydrogenase flavoprotein subunit: Shew185_0615, Shew185_3960; succinate dehydrogenase flavoprotein subunit: Shew185_2510; succinate dehydrogenase iron-sulfur subunit: Shew185_2509; succinate dehydrogenase cytochrome b subunit: Shew185_2512; succinate dehydrogenase membrane anchor subunit: Shew185_2511; succinate dehydrogenase iron-sulfur subunit: Shew185_0614, Shew185_3959; succinate dehydrogenase subunit C: Shew185_0616, Shew185_3961, Shew185_3962.
7) Fumarate <=> (S)-Malate. (S)-Malate <=> Fumarate + H2O (R01082, EC 4.2.1.2). Catalysed by fumarate hydratase, class I: Shew185_1944; fumarate hydratase, class II: Shew185_0516.
8) (S)-Malate <=> Oxaloacetate. (S)-Malate + NAD+ <=> Oxaloacetate + NADH + H+ (R00342, EC 1.1.1.37). Catalysed by malate dehydrogenase: Shew185_3685.

Entner-Doudoroff pathway, glucose-6P => glyceraldehyde-3P + pyruvate (module M00008, complete in this genome)
1) beta-D-Glucose 6-phosphate <=> D-Glucono-1,5-lactone 6-phosphate. Reaction R02736 (Shew185_2130), as in step 1 of module M00004.
2) D-Glucono-1,5-lactone 6-phosphate <=> 6-Phospho-D-gluconate. Reaction R02035 (Shew185_2131), as in step 2 of module M00004.
3) 6-Phospho-D-gluconate <=> 2-Dehydro-3-deoxy-6-phospho-D-gluconate. 6-Phospho-D-gluconate <=> 2-Dehydro-3-deoxy-6-phospho-D-gluconate + H2O (R02036, EC 4.2.1.12). Catalysed by phosphogluconate dehydratase: Shew185_2132.
4) 2-Dehydro-3-deoxy-6-phospho-D-gluconate <=> D-Glyceraldehyde 3-phosphate + Pyruvate (R05605, EC 4.1.2.14). Catalysed by 2-dehydro-3-deoxyphosphogluconate aldolase / (4S)-4-hydroxy-2-oxoglutarate aldolase: Shew185_2133.

Assimilatory sulfate reduction, sulfate => H2S (module M00176, complete in this genome)
1) Sulfate <=> Adenylyl sulfate. ATP + Sulfate <=> Diphosphate + Adenylyl sulfate (R00529, EC 2.7.7.4). Catalysed by sulfate adenylyltransferase subunit 1: Shew185_0929; sulfate adenylyltransferase subunit 2: Shew185_0928.
2) Adenylyl sulfate <=> 3'-Phosphoadenylyl sulfate. ATP + Adenylyl sulfate <=> ADP + 3'-Phosphoadenylyl sulfate (R00509, EC 2.7.1.25). Catalysed by adenylylsulfate kinase: Shew185_0931.
3) 3'-Phosphoadenylyl sulfate <=> Sulfite. Thioredoxin + 3'-Phosphoadenylyl sulfate <=> Thioredoxin disulfide + Sulfite + Adenosine 3',5'-bisphosphate (R02021, EC 1.8.4.8). Catalysed by phosphoadenosine phosphosulfate reductase: Shew185_0921.
4) Sulfite <=> Hydrogen sulfide. Hydrogen sulfide + 3 NADP+ + 3 H2O <=> Sulfite + 3 NADPH + 3 H+ (R00858, EC 1.8.1.2). Catalysed by sulfite reductase (NADPH) flavoprotein alpha-component: Shew185_0919; sulfite reductase (NADPH) hemoprotein beta-component: Shew185_0920.

Phosphate acetyltransferase-acetate kinase pathway, acetyl-CoA => acetate (module M00579, complete in this genome)
1) Acetyl-CoA <=> Acetyl phosphate. Acetyl-CoA + Orthophosphate <=> CoA + Acetyl phosphate (R00230, EC 2.3.1.8). Catalysed by phosphate acetyltransferase: Shew185_2694.
2) Acetyl phosphate <=> Acetate. ATP + Acetate <=> ADP + Acetyl phosphate (R00315, EC 2.7.2.1). Catalysed by acetate kinase: Shew185_2693.

Reductive pentose phosphate cycle (Calvin cycle) (module M00165, partly present)
1) CO2 + D-Ribulose 1,5-bisphosphate <=> 3-Phospho-D-glycerate. Reaction R00024. No gene is listed for this step.
2) 3-Phospho-D-glycerate <=> 3-Phospho-D-glyceroyl phosphate. ATP + 3-Phospho-D-glycerate <=> ADP + 3-Phospho-D-glyceroyl phosphate (R01512, EC 2.7.2.3). Catalysed by phosphoglycerate kinase: Shew185_3538.
3) 3-Phospho-D-glyceroyl phosphate <=> D-Glyceraldehyde 3-phosphate. D-Glyceraldehyde 3-phosphate + Orthophosphate + NAD+ <=> 3-Phospho-D-glyceroyl phosphate + NADH + H+ (R01061, EC 1.2.1.12). Catalysed by glyceraldehyde 3-phosphate dehydrogenase (phosphorylating): Shew185_2153, Shew185_2155.
4) D-Glyceraldehyde 3-phosphate <=> Glycerone phosphate (R01015, EC 5.3.1.1). Catalysed by triosephosphate isomerase (TIM): Shew185_3284.
5) D-Glyceraldehyde 3-phosphate + Glycerone phosphate <=> D-Fructose 1,6-bisphosphate. D-Fructose 1,6-bisphosphate <=> Glycerone phosphate + D-Glyceraldehyde 3-phosphate (R01068, EC 4.1.2.13). Catalysed by fructose-bisphosphate aldolase, class II: Shew185_3537.
6) D-Fructose 1,6-bisphosphate <=> D-Fructose 6-phosphate. D-Fructose 1,6-bisphosphate + H2O <=> D-Fructose 6-phosphate + Orthophosphate (R00762, EC 3.1.3.11). Catalysed by fructose-1,6-bisphosphatase I: Shew185_3721.
7) D-Fructose 6-phosphate + D-Glyceraldehyde 3-phosphate <=> D-Erythrose 4-phosphate + D-Xylulose 5-phosphate. Reaction R01067 (Shew185_3540), as in step 8 of module M00004.
8) D-Erythrose 4-phosphate + Glycerone phosphate <=> Sedoheptulose 1,7-bisphosphate. Sedoheptulose 1,7-bisphosphate <=> Glycerone phosphate + D-Erythrose 4-phosphate (R01829, EC 4.1.2.13). Catalysed by fructose-bisphosphate aldolase, class II: Shew185_3537.
9) From the product of step 7: D-Erythrose 4-phosphate + D-Fructose 6-phosphate <=> Sedoheptulose 7-phosphate + D-Glyceraldehyde 3-phosphate. Reaction R08575 (Shew185_1111), as in step 7 of module M00004.
10) From the product of step 8: Sedoheptulose 1,7-bisphosphate <=> Sedoheptulose 7-phosphate. Reaction R01845. No gene is listed for this step.
11) Sedoheptulose 7-phosphate + D-Glyceraldehyde 3-phosphate <=> D-Ribose 5-phosphate + D-Xylulose 5-phosphate. Reaction R01641 (Shew185_3540), as in step 6 of module M00004.
12) D-Ribose 5-phosphate <=> D-Ribulose 5-phosphate. Reaction R01056 (Shew185_3389), as in step 5 of module M00004.
13) From the product of step 11: D-Xylulose 5-phosphate <=> D-Ribulose 5-phosphate. Reaction R01529 (Shew185_4077), as in step 4 of module M00004.
14) D-Ribulose 5-phosphate <=> D-Ribulose 1,5-bisphosphate. ATP + D-Ribulose 5-phosphate <=> ADP + D-Ribulose 1,5-bisphosphate (R01523, EC 2.7.1.19). Catalysed by phosphoribulokinase: Shew185_0853.

Reductive citrate cycle (Arnon-Buchanan cycle) (module M00173, partly present)
1) Acetyl-CoA <=> Pyruvate. Reaction R01196 or R10866. No gene is listed for this step.
2) Pyruvate <=> Phosphoenolpyruvate. ATP + Pyruvate + H2O <=> AMP + Phosphoenolpyruvate + Orthophosphate (R00199, EC 2.7.9.2). Catalysed by pyruvate, water dikinase: Shew185_2481.
3) Phosphoenolpyruvate <=> Oxaloacetate. Orthophosphate + Oxaloacetate <=> H2O + Phosphoenolpyruvate + CO2 (R00345, EC 4.1.1.31). Catalysed by phosphoenolpyruvate carboxylase: Shew185_4096.
4) Oxaloacetate <=> (S)-Malate. Reaction R00342 (Shew185_3685), as in step 8 of module M00982.
5) (S)-Malate <=> Fumarate. Reaction R01082 (Shew185_1944, Shew185_0516), as in step 7 of module M00982.
6) Fumarate <=> Succinate. Reaction R02164 (Shew185_0615, Shew185_3960, Shew185_2510, Shew185_2509, Shew185_2512, Shew185_2511, Shew185_0614, Shew185_3959, Shew185_0616, Shew185_3961, Shew185_3962), as in step 6 of module M00982.
7) Succinate <=> Succinyl-CoA. ATP + Succinate + CoA <=> ADP + Orthophosphate + Succinyl-CoA (R00405, EC 6.2.1.5). Catalysed by succinyl-CoA synthetase alpha subunit: Shew185_2505; succinyl-CoA synthetase beta subunit: Shew185_2506.
8) Succinyl-CoA <=> 2-Oxoglutarate. Reaction R01197. No gene is listed for this step.
9) 2-Oxoglutarate <=> Isocitrate. Isocitrate + NADP+ <=> 2-Oxoglutarate + CO2 + NADPH + H+ (R00267, EC 1.1.1.42). Catalysed by isocitrate dehydrogenase: Shew185_2468.
10) Isocitrate <=> cis-Aconitate. Isocitrate <=> cis-Aconitate + H2O (R01900, EC 4.2.1.3). Catalysed by aconitate hydratase 2 / 2-methylisocitrate dehydratase: Shew185_3925.
11) cis-Aconitate <=> Citrate. Citrate <=> cis-Aconitate + H2O (R01325, EC 4.2.1.3). Catalysed by aconitate hydratase 2 / 2-methylisocitrate dehydratase: Shew185_3925.
12) Citrate <=> (3S)-Citryl-CoA. Reaction R01322. No gene is listed for this step.
13) (3S)-Citryl-CoA <=> Oxaloacetate + Acetyl-CoA. Reaction R00354. No gene is listed for this step.

Formaldehyde assimilation, serine pathway (module M00346, partly present)
1) Glycine <=> L-Serine. 5,10-Methylenetetrahydrofolate + Glycine + H2O <=> Tetrahydrofolate + L-Serine (R00945, EC 2.1.2.1). Catalysed by glycine hydroxymethyltransferase: Shew185_3161.
2) L-Serine <=> Hydroxypyruvate. L-Serine + Glyoxylate <=> Hydroxypyruvate + Glycine (R00588, EC 2.6.1.45). Catalysed by alanine-glyoxylate transaminase / serine-glyoxylate transaminase / serine-pyruvate transaminase: Shew185_4005.
3) Hydroxypyruvate <=> D-Glycerate. D-Glycerate + NAD+ <=> Hydroxypyruvate + NADH + H+ (R01388, EC 1.1.1.29). Catalysed by glycerate dehydrogenase: Shew185_1054.
4) D-Glycerate <=> 2-Phospho-D-glycerate. D-Glycerate + ATP <=> 2-Phospho-D-glycerate + ADP (R08572, EC 2.7.1.165). Catalysed by glycerate 2-kinase: Shew185_1570.
5) 2-Phospho-D-glycerate <=> Phosphoenolpyruvate. 2-Phospho-D-glycerate <=> Phosphoenolpyruvate + H2O (R00658, EC 4.2.1.11). Catalysed by enolase 1/2/3: Shew185_3136.
6) Phosphoenolpyruvate <=> Oxaloacetate. Reaction R00345 (Shew185_4096), as in step 3 of module M00173.
7) Oxaloacetate <=> (S)-Malate. Reaction R00342 (Shew185_3685), as in step 8 of module M00982.
8) (S)-Malate <=> L-Malyl-CoA. Reaction R01256. No gene is listed for this step.
9) L-Malyl-CoA <=> Glyoxylate. Reaction R00473. No gene is listed for this step.
10) Glyoxylate <=> Glycine. Reaction R00588 (Shew185_4005), as in step 2 of module M00346.

Dissimilatory nitrate reduction, nitrate => ammonia (module M00530, partly present)
1) Nitrate => Nitrite. Nitrite + Acceptor + H2O <=> Nitrate + Reduced acceptor (R00798, EC 1.7.99.-). Catalysed by nitrate reductase (cytochrome): Shew185_0824, Shew185_1936; nitrate reductase (cytochrome), electron transfer subunit: Shew185_0823, Shew185_1937. Alternatively: 2 Ferrocytochrome + Nitrate <=> 2 Ferricytochrome + Nitrite + H2O (R03071, EC 1.9.6.1). Catalysed by nitrate reductase (cytochrome): Shew185_0824, Shew185_1936.
2) Nitrite <=> Ammonia. Ammonia + 2 H2O + 6 Ferricytochrome c <=> Nitrite + 6 Ferrocytochrome c + 6 H+ (R05712, EC 1.7.2.2). Catalysed by nitrite reductase (cytochrome c-552): Nitrite reductase (cytochrome (Shew185_3711).

Further reactions
* Acetyl-CoA <=> Malonyl-CoA. ATP + Acetyl-CoA + HCO3- <=> ADP + Orthophosphate + Malonyl-CoA (R00742, EC 6.4.1.2). Catalysed by acetyl-CoA carboxylase biotin carboxyl carrier protein: Shew185_3855.
* 3-Hydroxypropionyl-CoA <=> Propenoyl-CoA. 3-Hydroxypropionyl-CoA <=> Propenoyl-CoA + H2O (R03045, EC 4.2.1.17). Catalysed by 3-hydroxyacyl-CoA dehydrogenase / enoyl-CoA hydratase / 3-hydroxybutyryl-CoA epimerase: Shew185_2780; 3-hydroxyacyl-CoA dehydrogenase / enoyl-CoA hydratase / 3-hydroxybutyryl-CoA epimerase / enoyl-CoA isomerase: Shew185_0016.
* Propenoyl-CoA <=> Propanoyl-CoA. Propanoyl-CoA + NADP+ <=> Propenoyl-CoA + NADPH + H+ (R00919, EC 1.3.1.-). Catalysed by acrylyl-CoA reductase (NADPH): Shew185_0252.
* Crotonoyl-CoA <=> (S)-3-Hydroxybutanoyl-CoA. (S)-3-Hydroxybutanoyl-CoA <=> Crotonoyl-CoA + H2O (R03026, EC 4.2.1.17). Catalysed by 3-hydroxyacyl-CoA dehydrogenase / enoyl-CoA hydratase / 3-hydroxybutyryl-CoA epimerase: Shew185_2780; 3-hydroxyacyl-CoA dehydrogenase / enoyl-CoA hydratase / 3-hydroxybutyryl-CoA epimerase / enoyl-CoA isomerase: Shew185_0016.
* (S)-3-Hydroxybutanoyl-CoA <=> Acetoacetyl-CoA. (S)-3-Hydroxybutanoyl-CoA + NAD+ <=> Acetoacetyl-CoA + NADH + H+ (R01975, EC 1.1.1.35). Catalysed by 3-hydroxyacyl-CoA dehydrogenase / enoyl-CoA hydratase / 3-hydroxybutyryl-CoA epimerase: Shew185_2780; 3-hydroxyacyl-CoA dehydrogenase / enoyl-CoA hydratase / 3-hydroxybutyryl-CoA epimerase / enoyl-CoA isomerase: Shew185_0016.
* Acetoacetyl-CoA <=> Acetyl-CoA. 2 Acetyl-CoA <=> CoA + Acetoacetyl-CoA (R00238, EC 2.3.1.16, 2.3.1.9). Catalysed by acetyl-CoA C-acetyltransferase: Shew185_1489; acetyl-CoA acyltransferase: Shew185_0015, Shew185_2781.
* Acetaldehyde <=> Acetyl-CoA. Acetaldehyde + CoA + NAD+ <=> Acetyl-CoA + NADH + H+ (R00228, EC 1.2.1.10). Catalysed by acetaldehyde dehydrogenase / alcohol dehydrogenase: Shew185_1948.
* Oxaloacetate + Acetyl-CoA <=> Citrate. Citrate + CoA <=> Acetyl-CoA + H2O + Oxaloacetate (R00351, EC 2.3.3.1, 2.3.3.5). Catalysed by citrate synthase: Shew185_2513; 2-methylcitrate synthase: Shew185_4022.
* Isocitrate <=> Oxalosuccinate. Isocitrate + NADP+ <=> Oxalosuccinate + NADPH + H+ (R01899, EC 1.1.1.42). Catalysed by isocitrate dehydrogenase: Shew185_2468.
* Oxalosuccinate <=> 2-Oxoglutarate. Oxalosuccinate <=> 2-Oxoglutarate + CO2 (R00268, EC 1.1.1.42). Catalysed by isocitrate dehydrogenase: Shew185_2468.
* 2-Oxoglutarate <=> L-Glutamate. L-Glutamate + NADP+ + H2O <=> 2-Oxoglutarate + Ammonia + NADPH + H+ (R00248, EC 1.4.1.13). Catalysed by glutamate synthase (NADPH) large chain: Shew185_1222; glutamate synthase (NADPH) small chain: Shew185_1221.
* 5-Aminopentanoate <=> 5-Oxopentanoate. 5-Aminopentanoate + 2-Oxoglutarate <=> 5-Oxopentanoate + L-Glutamate (R02274, EC 2.6.1.48). Catalysed by 4-aminobutyrate aminotransferase / (S)-3-amino-2-methylpropionate transaminase / 5-aminovalerate transaminase: Shew185_1172.
* 5-Oxopentanoate <=> Glutarate. 5-Oxopentanoate + NAD+ + H2O <=> Glutarate + NADH + H+ (R02401, EC 1.2.1.20). Catalysed by succinate-semialdehyde dehydrogenase / glutarate-semialdehyde dehydrogenase: Shew185_0984, Shew185_1171.
* 5-Carboxy-2-pentenoyl-CoA <=> (3S)-3-Hydroxyadipyl-CoA. 5-Carboxy-2-pentenoyl-CoA + H2O <=> (3S)-3-Hydroxyadipyl-CoA (R06942, EC 4.2.1.17). Catalysed by 3-hydroxyacyl-CoA dehydrogenase / enoyl-CoA hydratase / 3-hydroxybutyryl-CoA epimerase: Shew185_2780; 3-hydroxyacyl-CoA dehydrogenase / enoyl-CoA hydratase / 3-hydroxybutyryl-CoA epimerase / enoyl-CoA isomerase: Shew185_0016.
* (3S)-3-Hydroxyadipyl-CoA <=> 3-Oxoadipyl-CoA. (3S)-3-Hydroxyadipyl-CoA + NAD+ <=> 3-Oxoadipyl-CoA + NADH + H+ (R06941, EC 1.1.1.35). Catalysed by 3-hydroxyacyl-CoA dehydrogenase / enoyl-CoA hydratase / 3-hydroxybutyryl-CoA epimerase: Shew185_2780; 3-hydroxyacyl-CoA dehydrogenase / enoyl-CoA hydratase / 3-hydroxybutyryl-CoA epimerase / enoyl-CoA isomerase: Shew185_0016.
* 3-Oxoadipyl-CoA <=> Succinyl-CoA. Succinyl-CoA + Acetyl-CoA <=> CoA + 3-Oxoadipyl-CoA (R00829, EC 2.3.1.16). Catalysed by acetyl-CoA acyltransferase: Shew185_0015, Shew185_2781.
* Acetate <=> Acetyl-CoA. ATP + Acetate + CoA <=> AMP + Diphosphate + Acetyl-CoA (R00235, EC 6.2.1.1). Catalysed by acetyl-CoA synthetase: Shew185_1748.
* Formate + Tetrahydrofolate <=> 10-Formyltetrahydrofolate. Tetrahydrofolate + Formate + ATP <=> ADP + Orthophosphate + 10-Formyltetrahydrofolate (R00943, EC 6.3.4.3). Catalysed by formate--tetrahydrofolate ligase: Shew185_3804.
* 10-Formyltetrahydrofolate <=> 5,10-Methenyltetrahydrofolate. 5,10-Methenyltetrahydrofolate + H2O <=> 10-Formyltetrahydrofolate + H+ (R01655, EC 3.5.4.9). Catalysed by methylenetetrahydrofolate dehydrogenase (NADP+) / methenyltetrahydrofolate cyclohydrolase: Shew185_1591.
* 5,10-Methenyltetrahydrofolate <=> 5,10-Methylenetetrahydrofolate. 5,10-Methylenetetrahydrofolate + NADP+ <=> 5,10-Methenyltetrahydrofolate + NADPH (R01220, EC 1.5.1.5). Catalysed by methylenetetrahydrofolate dehydrogenase (NADP+) / methenyltetrahydrofolate cyclohydrolase: Shew185_1591.
* 5,10-Methylenetetrahydrofolate <=> 5-Methyltetrahydrofolate. 5-Methyltetrahydrofolate + NAD+ <=> 5,10-Methylenetetrahydrofolate + NADH + H+ (R07168, EC 1.5.1.54). Catalysed by methylenetetrahydrofolate reductase (NADH): Shew185_0538.
* (2R)-3-Sulfolactate <=> 3-Sulfopyruvate. (2R)-3-Sulfolactate + NAD+ <=> 3-Sulfopyruvate + NADH + H+ (R07136, EC 1.1.1.37). Catalysed by malate dehydrogenase: Shew185_3685.
* L-Aspartate <=> 4-Phospho-L-aspartate. ATP + L-Aspartate <=> ADP + 4-Phospho-L-aspartate (R00480, EC 2.7.2.4). Catalysed by aspartate kinase: Shew185_3123, Shew185_3717; bifunctional aspartokinase / homoserine dehydrogenase 1: Shew185_1271; bifunctional aspartokinase / homoserine dehydrogenase 2: Shew185_0537.
* 4-Phospho-L-aspartate <=> L-Aspartate 4-semialdehyde. L-Aspartate 4-semialdehyde + Orthophosphate + NADP+ <=> 4-Phospho-L-aspartate + NADPH + H+ (R02291, EC 1.2.1.11). Catalysed by aspartate-semialdehyde dehydrogenase: Shew185_2761.
* 3-Oxopropanoate <=> Acetyl-CoA. 3-Oxopropanoate + CoA + NAD+ <=> Acetyl-CoA + CO2 + NADH + H+ (R00705, EC 1.2.1.18, 1.2.1.27). Catalysed by malonate-semialdehyde dehydrogenase (acetylating) / methylmalonate-semialdehyde dehydrogenase: Shew185_1151, Shew185_1490.
* 3-Oxopropanoate <=> Acetyl-CoA. 3-Oxopropanoate + CoA + NADP+ <=> Acetyl-CoA + CO2 + NADPH + H+ (R00706, EC 1.2.1.18). Catalysed by malonate-semialdehyde dehydrogenase (acetylating) / methylmalonate-semialdehyde dehydrogenase: Shew185_1151, Shew185_1490.
* Oxaloacetate <=> Phosphoenolpyruvate. ATP + Oxaloacetate <=> ADP + Phosphoenolpyruvate + CO2 (R00341, EC 4.1.1.49). Catalysed by phosphoenolpyruvate carboxykinase (ATP): Shew185_0145.
* (S)-Malate <=> Pyruvate + CO2. (S)-Malate + NADP+ <=> Pyruvate + CO2 + NADPH + H+ (R00216, EC 1.1.1.40). Catalysed by malate dehydrogenase (oxaloacetate-decarboxylating)(NADP+): Shew185_0478.
* 3-(Methylthio)propanoyl-CoA <=> 3-(Methylthio)acryloyl-CoA. 3-(Methylthio)propanoyl-CoA + Acceptor <=> 3-(Methylthio)acryloyl-CoA + Reduced acceptor (R11130, EC 1.3.99.41). Catalysed by 3-(methylsulfanyl)propanoyl-CoA dehydrogenase: Shew185_1723, Shew185_2272.
* Thiosulfate <=> Tetrathionate. 2 Thiosulfate + 2 Ferricytochrome c <=> Tetrathionate + 2 Ferrocytochrome c (R00029, EC 1.8.2.2). Catalysed by thiosulfate dehydrogenase: Shew185_0544.
* Acetaldehyde <=> Acetate. Acetaldehyde + NADP+ + H2O <=> Acetate + NADPH + H+ (R00711, EC 1.2.1.-). Catalysed by aldehyde dehydrogenase: Shew185_0248.
* Glycolate <=> Glyoxylate. Glycolate + NAD+ <=> Glyoxylate + NADH + H+ (R00717, EC 1.1.1.29). Catalysed by glycerate dehydrogenase: Shew185_1054.
* Succinate <=> Fumarate. Succinate + 2 Ferricytochrome c <=> Fumarate + 2 Ferrocytochrome c (R13137, EC 1.3.2.4). Catalysed by fumarate reductase (cytochrome): Shew185_3505.
* Fumarate + Acetoacetate <=> 4-Fumarylacetoacetate. Acetoacetate + Fumarate <=> 4-Fumarylacetoacetate + H2O (R01364, EC 3.7.1.2). Catalysed by fumarylacetoacetate (FAA) hydrolase: Shew185_1482.
* Pyruvate <=> Phosphoenolpyruvate. ATP + Pyruvate <=> ADP + Phosphoenolpyruvate (R00200, EC 2.7.1.40). Catalysed by pyruvate kinase: Shew185_2128.
* Pyruvate <=> Acetyl-CoA. Pyruvate + CoA + NAD+ <=> Acetyl-CoA + CO2 + NADH + H+ (R00209, EC 1.2.1.104). Catalysed by pyruvate dehydrogenase E1 component: Shew185_3934; dihydrolipoyl dehydrogenase: Shew185_3932; pyruvate dehydrogenase E2 component (dihydrolipoyllysine-residue acetyltransferase): Shew185_3933.
* Pyruvate <=> Acetyl-CoA. Acetyl-CoA + Formate <=> CoA + Pyruvate (R00212, EC 2.3.1.54). Catalysed by formate C-acetyltransferase: Shew185_2690.
* Succinate semialdehyde <=> Succinate. Succinate semialdehyde + NAD+ + H2O <=> Succinate + NADH + H+ (R00713, EC 1.2.1.16). Catalysed by succinate-semialdehyde dehydrogenase / glutarate-semialdehyde dehydrogenase: Shew185_0984, Shew185_1171.
* Succinate semialdehyde <=> Succinate. Succinate semialdehyde + NADP+ + H2O <=> Succinate + NADPH + H+ (R00714, EC 1.2.1.16, 1.2.1.79). Catalysed by succinate-semialdehyde dehydrogenase / glutarate-semialdehyde dehydrogenase: Shew185_0984, Shew185_1171.
* L-Glutamate <=> L-Glutamine. 2 L-Glutamate + NADP+ <=> L-Glutamine + 2-Oxoglutarate + NADPH + H+ (R00114, EC 1.4.1.13). Catalysed by glutamate synthase (NADPH) large chain: Shew185_1222; glutamate synthase (NADPH) small chain: Shew185_1221.
* L-Glutamate <=> 2-Oxoglutarate. L-Glutamate + NAD+ + H2O <=> 2-Oxoglutarate + Ammonia + NADH + H+ (R00243, EC 1.4.1.2). Catalysed by glutamate dehydrogenase: Shew185_2433.
